Pathway: Citrate cycle (TCA cycle) - Rickettsia rickettsii Colombia
KEGG pathway rrc00020
Organism: Rickettsia rickettsii Colombia (Prokaryotes > Bacteria > Alphaproteobacteria > Rickettsia)
The steps and any description are KEGG's general ones. This genome's genes are matched to them by orthology.
Class: Metabolism > Carbohydrate metabolism

The citrate cycle (TCA cycle, Krebs cycle) is an important aerobic pathway for the final steps of the oxidation of carbohydrates and fatty acids. The cycle starts with acetyl-CoA, the activated form of acetate, derived from glycolysis and pyruvate oxidation for carbohydrates and from beta oxidation of fatty acids. The two-carbon acetyl group in acetyl-CoA is transferred to the four-carbon compound of oxaloacetate to form the six-carbon compound of citrate. In a series of reactions two carbons in citrate are oxidized to CO2 and the reaction pathway supplies NADH for use in the oxidative phosphorylation and other metabolic processes. The pathway also supplies important precursor metabolites including 2-oxoglutarate. At the end of the cycle the remaining four-carbon part is transformed back to oxaloacetate. According to the genome sequence data, many organisms seem to lack genes for the full cycle, but contain genes for specific segments.

Citrate cycle (TCA cycle, Krebs cycle) (module M00009, complete in this genome):
1. Acetyl-CoA + Oxaloacetate <=> Citrate. Citrate + CoA <=> Acetyl-CoA + H2O + Oxaloacetate (R00351, EC 2.3.3.1). Catalysed by citrate synthase: gltA (RPL_07215).
2. Citrate <=> Isocitrate. Citrate <=> cis-Aconitate + H2O (R01325, EC 4.2.1.3). Catalysed by aconitate hydratase A / 2-methylisocitrate dehydratase: RPL_06785. Then: Isocitrate <=> cis-Aconitate + H2O (R01900, EC 4.2.1.3). Catalysed by aconitate hydratase A / 2-methylisocitrate dehydratase: RPL_06785. Alternatively: Citrate <=> Isocitrate (R01324, EC 4.2.1.3). Catalysed by aconitate hydratase A / 2-methylisocitrate dehydratase: RPL_06785.
3. Isocitrate => 2-Oxoglutarate. Isocitrate + NADP+ <=> Oxalosuccinate + NADPH + H+ (R01899, EC 1.1.1.42). Catalysed by isocitrate dehydrogenase: RPL_01990. Then: Oxalosuccinate <=> 2-Oxoglutarate + CO2 (R00268, EC 1.1.1.42). Catalysed by isocitrate dehydrogenase: RPL_01990. Alternatively: Isocitrate + NADP+ <=> 2-Oxoglutarate + CO2 + NADPH + H+ (R00267, EC 1.1.1.42). Catalysed by isocitrate dehydrogenase: RPL_01990.
4. 2-Oxoglutarate + Enzyme N6-(lipoyl)lysine => [Dihydrolipoyllysine-residue succinyltransferase] S-succinyldihydrolipoyllysine. 2-Oxoglutarate + Thiamin diphosphate <=> 3-Carboxy-1-hydroxypropyl-ThPP + CO2 (R00621, EC 1.2.4.2). Catalysed by 2-oxoglutarate dehydrogenase E1 component: sucA (RPL_01290). Then: 3-Carboxy-1-hydroxypropyl-ThPP + Enzyme N6-(lipoyl)lysine <=> [Dihydrolipoyllysine-residue succinyltransferase] S-succinyldihydrolipoyllysine + Thiamin diphosphate (R03316, EC 1.2.4.2). Catalysed by 2-oxoglutarate dehydrogenase E1 component: sucA. Alternatively: 2-Oxoglutarate + Enzyme N6-(lipoyl)lysine <=> [Dihydrolipoyllysine-residue succinyltransferase] S-succinyldihydrolipoyllysine + CO2 (R01700, EC 1.2.4.2). Catalysed by 2-oxoglutarate dehydrogenase E1 component: sucA.
5. [Dihydrolipoyllysine-residue succinyltransferase] S-succinyldihydrolipoyllysine <=> Succinyl-CoA + Enzyme N6-(dihydrolipoyl)lysine. Succinyl-CoA + Enzyme N6-(dihydrolipoyl)lysine <=> CoA + [Dihydrolipoyllysine-residue succinyltransferase] S-succinyldihydrolipoyllysine (R02570, EC 2.3.1.61). Catalysed by 2-oxoglutarate dehydrogenase E2 component (dihydrolipoamide succinyltransferase): RPL_01280.
6. Enzyme N6-(dihydrolipoyl)lysine <=> Enzyme N6-(lipoyl)lysine. Enzyme N6-(dihydrolipoyl)lysine + NAD+ <=> Enzyme N6-(lipoyl)lysine + NADH + H+ (R07618, EC 1.8.1.4). Catalysed by dihydrolipoyl dehydrogenase: RPL_04305, RPL_06815.
7. Succinyl-CoA <=> Succinate. ATP + Succinate + CoA <=> ADP + Orthophosphate + Succinyl-CoA (R00405, EC 6.2.1.5). Catalysed by succinyl-CoA synthetase alpha subunit: RPL_03350; succinyl-CoA synthetase beta subunit: sucC (RPL_03355).
8. Succinate <=> Fumarate. Quinone + Succinate <=> Hydroquinone + Fumarate (R02164, EC 1.3.5.1). Catalysed by succinate dehydrogenase flavoprotein subunit: sdhA (RPL_00965); succinate dehydrogenase iron-sulfur subunit: sdhB (RPL_00425); succinate dehydrogenase cytochrome b subunit: RPL_00955; succinate dehydrogenase membrane anchor subunit: RPL_00960.
9. Fumarate <=> (S)-Malate. (S)-Malate <=> Fumarate + H2O (R01082, EC 4.2.1.2). Catalysed by fumarate hydratase, class II: fumC (RPL_05630).
10. (S)-Malate <=> Oxaloacetate. (S)-Malate + NAD+ <=> Oxaloacetate + NADH + H+ (R00342, EC 1.1.1.37). Catalysed by malate dehydrogenase: RPL_02920.

Pyruvate oxidation, pyruvate => acetyl-CoA (module M00307, complete in this genome):
1. Pyruvate + Thiamin diphosphate => 2-(alpha-Hydroxyethyl)thiamine diphosphate. Pyruvate + Thiamin diphosphate <=> 2-(alpha-Hydroxyethyl)thiamine diphosphate + CO2 (R00014, EC 1.2.4.1). Catalysed by pyruvate dehydrogenase E1 component subunit alpha: RPL_01955; pyruvate dehydrogenase E1 component subunit beta: RPL_01960.
2. 2-(alpha-Hydroxyethyl)thiamine diphosphate + Enzyme N6-(lipoyl)lysine <=> [Dihydrolipoyllysine-residue acetyltransferase] S-acetyldihydrolipoyllysine + Thiamin diphosphate (R03270, EC 1.2.4.1). Catalysed by pyruvate dehydrogenase E1 component subunit alpha: RPL_01955; pyruvate dehydrogenase E1 component subunit beta: RPL_01960.
3. [Dihydrolipoyllysine-residue acetyltransferase] S-acetyldihydrolipoyllysine <=> Acetyl-CoA + Enzyme N6-(dihydrolipoyl)lysine. Acetyl-CoA + Enzyme N6-(dihydrolipoyl)lysine <=> CoA + [Dihydrolipoyllysine-residue acetyltransferase] S-acetyldihydrolipoyllysine (R02569, EC 2.3.1.12). Catalysed by pyruvate dehydrogenase E2 component (dihydrolipoyllysine-residue acetyltransferase): RPL_03910.
  Alternative to steps 1-3: Pyruvate => Acetyl-CoA. Pyruvate + CoA + NAD+ <=> Acetyl-CoA + CO2 + NADH + H+ (R00209, EC 1.2.1.104). Catalysed by pyruvate dehydrogenase E1 component subunit alpha: RPL_01955; pyruvate dehydrogenase E1 component subunit beta: RPL_01960; dihydrolipoyl dehydrogenase: RPL_04305, RPL_06815; pyruvate dehydrogenase E2 component (dihydrolipoyllysine-residue acetyltransferase): RPL_03910.
4. Enzyme N6-(dihydrolipoyl)lysine <=> Enzyme N6-(lipoyl)lysine. Reaction R07618 (RPL_04305, RPL_06815), as in step 6 of module M00009.

Modules complete in this genome:
  Citrate cycle, first carbon oxidation, oxaloacetate => 2-oxoglutarate (M00010)
  Citrate cycle, second carbon oxidation, 2-oxoglutarate => oxaloacetate (M00011)
  Citrate cycle (TCA cycle, Krebs cycle) (M00009)
  Pyruvate oxidation, pyruvate => acetyl-CoA (M00307)
